Inositol phosphate metabolism in Escherichia albertii TW11588
Subsystem of AGORA2 Escherichia albertii TW11588, a genome-scale metabolic model of Escherichia albertii TW11588, version 2.01. It holds 3 reactions and 1 gene.

1. Myo-Inositol 1-Phosphatase (MI1PP), EC 3.1.3.25
   H2O + 1D-myo-inositol 1-phosphate(2-) => myo-inositol + phosphate  (cytosol)
   Genes: ESO_RS0100070

2. Myo-Inositol 3-Phosphatase (MI3PP), EC 3.1.3.25
   H2O + 1D-myo-inositol 3-phosphate(2-) => myo-inositol + phosphate  (cytosol)
   Genes: ESO_RS0100070

3. Myo-Inositol 4-Phosphatase (MI4PP), EC 3.1.3.25
   H2O + 1D-myo-inositol 4-phosphate(2-) => myo-inositol + phosphate  (cytosol)
   Genes: ESO_RS0100070